AGORA2 Escherichia coli KTE175: Histidine metabolism
Organism: Escherichia coli KTE175
16 reactions and 18 genes.

reaction | equation | compartment | EC | gene rule | PMID
ATPPRT: ATP phosphoribosyltransferase | ATP + 5-Phospho-alpha-D-ribose 1-diphosphate -> Diphosphate + 1-(5-Phosphoribosyl)-ATP | cytosol | 2.4.2.17 | 1181725.3.2963_1.peg | -
PRATPP: phosphoribosyl-ATP pyrophosphatase | H2O + 1-(5-Phosphoribosyl)-ATP -> H+ + Diphosphate + 1-(5-Phosphoribosyl)-AMP | cytosol | 3.6.1.31 | 1181725.3.2970_5_4.peg | -
PRAMPC: phosphoribosyl-AMP cyclohydrolase | H2O + 1-(5-Phosphoribosyl)-AMP -> 1-(5-Phosphoribosyl)-5-[(5-phosphoribosylamino)methylideneamino]imidazole-4-carboxamide | cytosol | 3.5.4.19 | 1181725.3.2970_5_4.peg | -
PRMICI: 1-(5-phosphoribosyl)-5-[(5-phosphoribosylamino)methylideneamino)imidazole-4-carboxamide isomerase | 1-(5-Phosphoribosyl)-5-[(5-phosphoribosylamino)methylideneamino]imidazole-4-carboxamide <-> 5-[(5-phospho-1-deoxyribulos-1-ylamino)methylideneamino]-1-(5-phosphoribosyl)imidazole-4-carboxamide | cytosol | 5.3.1.16 | 1181725.3.2968_6.peg | -
IG3PS: Imidazole-glycerol-3-phosphate synthase | L-glutamine + 5-[(5-phospho-1-deoxyribulos-1-ylamino)methylideneamino]-1-(5-phosphoribosyl)imidazole-4-carboxamide -> 5-Amino-1-(5-Phospho-D-ribosyl)imidazole-4-carboxamide + D-erythro-1-(Imidazol-4-yl)glycerol 3-phosphate + L-glutamate + H+ | cytosol | 2.4.2.- | 1181725.3.2967_7.peg | -
IGPDH: imidazoleglycerol-phosphate dehydratase | D-erythro-1-(Imidazol-4-yl)glycerol 3-phosphate -> H2O + 3-(Imidazol-4-yl)-2-oxopropyl phosphate | cytosol | 4.2.1.19 | 1181725.3.2966_11_8.peg | -
HSTPTr: Histidinol-phosphate aminotransferase (EC 2.6.1.9) | 2-Oxoglutarate + L-Histidinol phosphate <-> L-glutamate + 3-(Imidazol-4-yl)-2-oxopropyl phosphate | cytosol | 2.6.1.9 | 1181725.3.2965_9.peg | -
FGLU: formimidoylglutamase | N-Formimidoyl-L-glutamate + H2O + H+ -> Formamide + L-glutamate | cytosol | 3.5.3.8 | A135_RS23950 | -
HISTP: histidinol-phosphatase | H2O + L-Histidinol phosphate -> L-Histidinol + phosphate | cytosol | 3.1.3.15 | 1181725.3.2966_11_8.peg | -
HISTD: histidinol dehydrogenase | H2O + L-Histidinol + 2 NAD+ -> 3 H+ + L-histidine + 2 NADH | cytosol | 1.1.1.23 | 1181725.3.2964_15.peg | -
HISDC: Histidine Decarboxylase | H+ + L-histidine -> CO2 + Histamine | cytosol | 4.1.1.22, 4.1.1.28 | WP_001005578.1 or A135_RS00070 | -
HISTDOX: L-histidinol:NAD+ oxidoreductase | L-Histidinol + NAD+ <-> H+ + L-Histidinal + NADH | cytosol | - | (WP_001546022.1 or A135_RS10385) or (A135_RS10385 or WP_001546022.1) | -
HISTLOX: L-histidinal:NAD+ oxidoreductase | H2O + L-Histidinal + NAD+ -> 2 H+ + L-histidine + NADH | cytosol | - | (WP_001546022.1 or A135_RS10385) or (WP_001546022.1 or A135_RS10385) | -
IMACTD: Imidazole Acetaldeyde Dehydrogenase | H2O + imidazole-4-acetaldehyde + NAD+ -> 2 H+ + imidazol-4-ylacetate + NADH | cytosol | 1.2.1.3 | WP_000153502.1 or WP_001075677.1 or WP_000183978.1 or WP_000115931.1 | -
INHINDH: iad[c] amidohydrolase | H2O + Indole-3-acetamide -> indole-3-acetate + Ammonium | cytosol | 3.5.1.4 | A135_RS20230 | -
NFASPAH: N-Formyl-L-aspartate amidohydrolase | H2O + N-Formyl-L-aspartate <-> L-aspartate + Formate | cytosol | - | A135_RS11780 | -